Peptide metabolism in Bacillus cereus BAG5O 1
Subsystem of AGORA2 Bacillus cereus BAG5O 1, a genome-scale metabolic model of Bacillus cereus BAG5O 1, version 2.01. It holds 19 reactions and 10 genes.

- alpha-Amino acid + Water + Nicotinamide adenine dinucleotide <-> 2-Oxocarboxylate + Nicotinamide adenine dinucleotide - reduced + Ammonium in the cytosol. alpha-amino acid:NAD+ oxidoreductase (deaminating), encoded by WP_000171363.1 or IEC_RS16695.
- L-alanyl-L-aspartate + Water <-> L-alanine + L-aspartate in the cytosol. Hydrolysis of L-alanyl-L-aspartate (EC 3.4.11.23), encoded by (IEC_RS23850 or IEC_RS22505 or IEC_RS04070 or WP_000628448.1) or IEC_RS20510 or (IEC_RS14910 or IEC_RS16870) or IEC_RS08310.
- L-alanyl-L-glutamine + Water <-> L-alanine + L-glutamine in the cytosol. Hydrolysis of L-alanyl-L-glutamine (EC 3.4.11.23), encoded by (IEC_RS22505 or IEC_RS23850 or IEC_RS04070 or WP_000628448.1) or IEC_RS20510 or (IEC_RS14910 or IEC_RS16870) or IEC_RS08310.
- L-alanyl-L-glutamate + Water <-> L-alanine + L-glutamate in the cytosol. Hydrolysis of L-alanyl-L-glutamate (EC 3.4.11.23), encoded by (IEC_RS23850 or IEC_RS22505 or IEC_RS04070 or WP_000628448.1) or IEC_RS20510 or (IEC_RS16870 or IEC_RS14910) or IEC_RS08310.
- L-alanylglycine + Water <-> L-alanine + Glycine in the cytosol. Hydrolysis of L-alanylglycine (EC 3.4.11.23), encoded by (IEC_RS23850 or IEC_RS22505 or WP_000628448.1 or IEC_RS04070) or IEC_RS20510 or (IEC_RS14910 or IEC_RS16870) or IEC_RS08310.
- L-alanyl-L-histidine + Water <-> L-alanine + L-histidine in the cytosol. Hydrolysis of L-alanyl-L-histidine (EC 3.4.11.23), encoded by (IEC_RS23850 or IEC_RS22505 or WP_000628448.1 or IEC_RS04070) or IEC_RS20510 or (IEC_RS16870 or IEC_RS14910) or IEC_RS08310.
- L-alanyl-L-leucine + Water <-> L-alanine + L-leucine in the cytosol. Hydrolysis of L-alanyl-L-leucine (EC 3.4.11.23), encoded by (IEC_RS22505 or IEC_RS23850 or WP_000628448.1 or IEC_RS04070) or IEC_RS20510 or (IEC_RS16870 or IEC_RS14910) or IEC_RS08310.
- L-alanyl-L-threonine + Water <-> L-alanine + L-threonine in the cytosol. Hydrolysis of L-alanyl-L-threonine (EC 3.4.11.23), encoded by (WP_000628448.1 or IEC_RS04070 or IEC_RS23850 or IEC_RS22505) or IEC_RS20510 or (IEC_RS14910 or IEC_RS16870) or IEC_RS08310.
- Water + L-methionyl-L-alanine <-> L-alanine + L-methionine in the cytosol. Hydrolysis of L-methionyl-L-alanine (EC 3.4.11.23), encoded by (IEC_RS04070 or WP_000628448.1 or IEC_RS23850 or IEC_RS22505) or IEC_RS20510 or (IEC_RS14910 or IEC_RS16870) or IEC_RS08310.
- Glycyl-L-methionine + Water <-> Glycine + L-methionine in the cytosol. Hydrolysis of Glycyl-L-methionine (EC 3.4.11.23), encoded by (IEC_RS04070 or WP_000628448.1 or IEC_RS23850 or IEC_RS22505) or IEC_RS20510 or (IEC_RS16870 or IEC_RS14910) or IEC_RS08310.
- Glycyl-L-asparagine + Water <-> L-asparagine + Glycine in the cytosol. Hydrolysis of Glycyl-L-asparagine (EC 3.4.11.23), encoded by (IEC_RS04070 or WP_000628448.1 or IEC_RS22505 or IEC_RS23850) or IEC_RS20510 or (IEC_RS14910 or IEC_RS16870) or IEC_RS08310.
- Glycyl-L-aspartate + Water <-> L-aspartate + Glycine in the cytosol. Hydrolysis of Glycyl-L-aspartate (EC 3.4.11.23), encoded by (IEC_RS22505 or IEC_RS23850 or WP_000628448.1 or IEC_RS04070) or IEC_RS20510 or (IEC_RS14910 or IEC_RS16870) or IEC_RS08310.
- Glycyl-L-glutamine + Water <-> L-glutamine + Glycine in the cytosol. Hydrolysis of Glycyl-L-glutamine (EC 3.4.11.23), encoded by (IEC_RS04070 or WP_000628448.1 or IEC_RS22505 or IEC_RS23850) or IEC_RS20510 or (IEC_RS14910 or IEC_RS16870) or IEC_RS08310.
- Glycyl-L-glutamate + Water <-> L-glutamate + Glycine in the cytosol. Hydrolysis of Glycyl-L-glutamate (EC 3.4.11.23), encoded by (IEC_RS04070 or WP_000628448.1 or IEC_RS22505 or IEC_RS23850) or IEC_RS20510 or (IEC_RS14910 or IEC_RS16870) or IEC_RS08310.
- Glycylleucine + Water <-> Glycine + L-leucine in the cytosol. Hydrolysis of Glycylleucine (EC 3.4.11.2), encoded by (IEC_RS04070 or WP_000628448.1 or IEC_RS23850 or IEC_RS22505) or IEC_RS20510 or (IEC_RS16870 or IEC_RS14910) or IEC_RS08310.
- Glycylphenylalanine + Water <-> Glycine + L-phenylalanine in the cytosol. Hydrolysis of Glycylphenylalanine (EC 3.4.11.2), encoded by (WP_000628448.1 or IEC_RS04070 or IEC_RS23850 or IEC_RS22505) or IEC_RS20510 or (IEC_RS14910 or IEC_RS16870) or IEC_RS08310.
- Glycylproline + Water <-> Glycine + L-proline in the cytosol. Hydrolysis of Prolylglycine (EC 3.4.13.18), encoded by (IEC_RS22505 or IEC_RS23850 or WP_000628448.1 or IEC_RS04070) or IEC_RS20510 or (IEC_RS16870 or IEC_RS14910) or IEC_RS08310.
- Glycyl-L-tyrosine + Water <-> Glycine + L-tyrosine in the cytosol. Hydrolysis of Glycyl-L-tyrosine (EC 3.4.11.23), encoded by (IEC_RS23850 or IEC_RS22505 or WP_000628448.1 or IEC_RS04070) or IEC_RS20510 or (IEC_RS16870 or IEC_RS14910) or IEC_RS08310.
- Gly-Cys + Water -> L-cysteine + Glycine in the cytosol. Gly-Cys aminopeptidase, encoded by (IEC_RS04070 or WP_000628448.1 or IEC_RS23850 or IEC_RS22505) or IEC_RS20510 or (IEC_RS14910 or IEC_RS16870) or IEC_RS08310.

Genes: WP_000171363.1, IEC_RS16695, IEC_RS23850, IEC_RS22505, IEC_RS04070, WP_000628448.1, IEC_RS20510, IEC_RS14910, IEC_RS16870, IEC_RS08310